One subsystem of Leptolyngbya_sp.O-77 (paromita98/RECONSTRUCTION-OF-GENOME-SCALE-METABOLIC-MODEL), a genome-scale metabolic model of an organism or community that the file does not name: 5 reactions and 5 genes.

- H2O + 2 ATP + L-Glutamine + H2CO3 => Phosphate + 2 H+ + 2 ADP + L-Glutamate + Carbamoylphosphate in the cytosol. hydrogen-carbonate:L-glutamine amido-ligase (ADP-forming, carbamate-phosphorylating) (EC 6.3.5.5, 2.7.2.9), encoded by NZ_AP017367_1_1742172_1741045 and NZ_AP017367_1_739502_742768.
- 2-Oxoglutarate + N2-Succinyl-L-ornithine <=> L-Glutamate + N-Succinyl-L-glutamate 5-semialdehyde in the cytosol. N2-succinyl-L-ornithine:2-oxoglutarate 5-aminotransferase (EC 2.6.1.81), encoded by NZ_AP017367_1_4855117_4853894.
- ATP + L-Aspartate + Citrulline => PPi + 2 H+ + AMP + L-Argininosuccinate in the cytosol. L-Citrulline:L-aspartate ligase (AMP-forming) (EC 6.3.4.5), encoded by NZ_AP017367_1_1398239_1399429.
- L-Argininosuccinate <=> Fumarate + L-Arginine in the cytosol. 2-(Nomega-L-arginino)succinate arginine-lyase (fumarate-forming) (EC 4.3.2.1), encoded by NZ_AP017367_1_292109_293479.
- NH3 + 2 ATP + H2CO3 => Phosphate + 2 H+ + 2 ADP + Carbamoylphosphate in the cytosol. rxn07456 (EC 6.3.5.5, 2.7.2.9), encoded by NZ_AP017367_1_1742172_1741045 and NZ_AP017367_1_739502_742768.

Genes: NZ_AP017367_1_1742172_1741045, NZ_AP017367_1_739502_742768, NZ_AP017367_1_292109_293479, NZ_AP017367_1_1398239_1399429, NZ_AP017367_1_4855117_4853894

Subsystem: ARGSYN-SUCC-PWY